Membrane bioenergetics in Bacillus subtilis subsp. subtilis str. 168
Subsystem of tl1_transposed_filled_constrained (YahyaFarooqi/AntiGEM), a genome-scale metabolic model of Bacillus subtilis subsp. subtilis str. 168. It holds 3 reactions and 10 genes.
The model file names no subsystems; reactions are grouped by the subsystem or pathway that their identifiers have in BiGG, VMH, KEGG or MetaCyc, so a group may be only a fragment of its pathway.

reaction | equation | compartment | EC | gene rule | PMID
CYOR3m: Cytochrome c reductase  menaquinol 7 3 protons | 2 Ferricytochrome c C42H50FeN8O6S2 [cytosol] + H+ [cytosol] + Menaquinol 7 [cytosol] → 2 Ferrocytochrome c C42H50FeN8O6S2 [cytosol] + 3 H+ [extracellular space] + Menaquinone 7 [cytosol] | several | - | qcrA [BSU22560] and qcrB [BSU22550] and qcrC [BSU22540] | -
CYOO3: Cytochrome c oxidase  He   2 | 2 Ferrocytochrome c C42H50FeN8O6S2 [cytosol] + 6 H+ [cytosol] + 0.5 O2 [cytosol] → 2 Ferricytochrome c C42H50FeN8O6S2 [cytosol] + H2O [cytosol] + 4 H+ [extracellular space] | several | 1.9.3.1 | ctaC [BSU14890] and ctaD [BSU14900] and ctaE [BSU14910] and ctaF [BSU14920] | -
NADH4: NADH dehydrogenase  Menaquinone 7  no proton | H+ + Menaquinone 7 + Nicotinamide adenine dinucleotide - reduced → Menaquinol 7 + Nicotinamide adenine dinucleotide | cytosol | - | yutJ [BSU32200] or ndh [BSU12290] or yumB [BSU32100] | -